One subsystem of Model Exported from COBRA Toolbox (mfondi/CDKL5_recombinant_production), a genome-scale metabolic model of an organism or community that the file does not name: 9 reactions and 12 genes.
The model file names no subsystems; reactions are grouped by the subsystem or pathway that their identifiers have in BiGG, VMH, KEGG or MetaCyc, so a group may be only a fragment of its pathway.

1. Oxaloacetate carboxy-lyase, EC 4.1.1.3
   Oxaloacetate + H+ -> CO2 + Pyruvate  (cytosol)
   Genes: COBRAProtein138 [PSHA_RS02640] and COBRAProtein139 [PSHA_RS02635] and COBRAProtein140 [PSHA_RS02630]

2. (S)-Malate:NADP+ oxidoreductase(oxaloacetate-decarboxylating), EC 1.1.1.39
   NAD + L-Malate <-> NADH + CO2 + Pyruvate  (cytosol)
   Genes: COBRAProtein386 [PSHA_RS07685]

3. ATP:pyruvate,water phosphotransferase, EC 2.7.9.2
   H2O + ATP + Pyruvate -> Phosphate + AMP + Phosphoenolpyruvate + H+  (cytosol)
   Genes: COBRAProtein608 [PSHA_RS17520]

4. Orthophosphate:oxaloacetate carboxyl-lyase (phosphorylating), EC 4.1.1.31
   Phosphate + Oxaloacetate + 2 H+ <-> H2O + CO2 + Phosphoenolpyruvate  (cytosol)
   Genes: COBRAProtein509 [PSHA_RS16355]

5. L-Malate glyoxylate-lyase (CoA-acetylating), EC 4.1.3.2
   CoA + H+ + L-Malate <-> H2O + Acetyl-CoA + Glyoxalate  (cytosol)
   Genes: COBRAProtein339 [PSHA_RS15155]

6. (S)-Malate:NADP+ oxidoreductase(oxaloacetate-decarboxylating), EC 1.1.1.39
   NADP + L-Malate -> NADPH + CO2 + Pyruvate  (cytosol)
   Genes: COBRAProtein489 [PSHA_RS13410]

7. Pyruvaldehyde:NAD+ oxidoreductase, EC 1.2.1.22, 1.2.1.23, 1.2.1.3
   H2O + NAD + 2-Oxopropanal -> NADH + Pyruvate + 2 H+  (cytosol)
   Genes: COBRAProtein672 [GapFill]

8. (R)-S-Lactoylglutathione methylglyoxal-lyase (isomerizing), EC 4.4.1.5
   GSH + 2-Oxopropanal <-> (R)-S-Lactoylglutathione  (cytosol)
   Genes: COBRAProtein243 [PSHA_RS05435] or COBRAProtein244 [PSHA_RS07850]

9. S-(2-Hydroxyacyl)glutathione hydrolase, EC 3.1.2.6
   H2O + (R)-S-Lactoylglutathione -> GSH + H+ + D-Lactate  (cytosol)
   Genes: COBRAProtein393 [PSHA_RS09730]

Genes: COBRAProtein138, COBRAProtein139, COBRAProtein140, COBRAProtein243, COBRAProtein244, COBRAProtein339, COBRAProtein386, COBRAProtein393, COBRAProtein489, COBRAProtein509, COBRAProtein608, COBRAProtein672

Subsystem: Pyruvate metabolism